blankName (saracardoso/Metabolic_Models): Transport reactions (part 18 of 23)
Organism: Homo sapiens
4034 reactions and 586 genes.

3179. Transport of Adipoyl Carnitine
   Adipoyl Carnitine [extracellular] => Adipoyl Carnitine [cytosol] Closed in the default model.

3180. Transport of Octenoyl Carnitine
   Octenoyl Carnitine [extracellular] => Octenoyl Carnitine [cytosol] Closed in the default model.

3181. Transport of Octanoyl Carnitine
   L-octanoylcarnitine [extracellular] <=> L-octanoylcarnitine [cytosol]

3182. Transport of Suberyl Carnitine
   Suberyl Carnitine [extracellular] => Suberyl Carnitine [cytosol] Closed in the default model.

3183. Transport of Lauroyl Carnitine
   Lauroyl Carnitine [extracellular] => Lauroyl Carnitine [cytosol] Closed in the default model.

3184. Transport of Dodecenoyl Carnitine
   Dodecenoyl Carnitine [extracellular] => Dodecenoyl Carnitine [cytosol] Closed in the default model.

3185. Transport of Decadienoyl Carnitine
   Decadienoyl Carnitine [extracellular] => Decadienoyl Carnitine [cytosol] Closed in the default model.

3186. Transport of Isovaleryl Carnitine
   Isovaleryl Carnitine [extracellular] <=> Isovaleryl Carnitine [cytosol]

3187. Transport of Tetradecadienoyl Carnitine
   Tetradecadienoyl Carnitine [extracellular] => Tetradecadienoyl Carnitine [cytosol] Closed in the default model.

3188. Transport of Tetradecenoyl Carnitine
   Tetradecenoyl Carnitine [extracellular] => Tetradecenoyl Carnitine [cytosol] Closed in the default model.

3189. Intracellular Transport for Benzoyl-Glycine
   hippurate [mitochondria] <=> hippurate [cytosol]

3190. Transport of Hippurate (Benzoylglycine), Extracellular
   hippurate [cytosol] <=> hippurate [extracellular]

3191. Transport of Phenylacetylglycine, Mitochondrial
   phenylacetylglycine [mitochondria] => phenylacetylglycine [cytosol]
   MetaNetX MNXR157011 Closed in the default model.

3192. Transport of phenylacetylglycine
   phenylacetylglycine [cytosol] => phenylacetylglycine [extracellular]
   Evidence: PMID 19072164
   MetaNetX MNXR157011 Closed in the default model.

3193. Transport of Hexanoate (N-C6:0), Mitochondrial
   Hexanoate (N-C6:0) [mitochondria] => Hexanoate (N-C6:0) [cytosol] Closed in the default model.

3194. Transport of Hexanoate (N-C6:0), Extracellular
   Hexanoate (N-C6:0) [cytosol] => Hexanoate (N-C6:0) [extracellular] Closed in the default model.

3195. Transport of Hexanoate (N-C6:0), Peroxisome
   Hexanoate (N-C6:0) [peroxisome] => Hexanoate (N-C6:0) [cytosol] Closed in the default model.

3196. Intracellular Transport of Pacald
   phenylacetaldehyde [cytosol] => phenylacetaldehyde [mitochondria]
   MetaNetX MNXR102312 Closed in the default model.

3197. Transport of Homocystine
   L-Homocystine [cytosol] <=> L-Homocystine [extracellular]

3198. 3-Methoxytyramine Secretion via Secretory Vesicle (ATP Driven)
   3 3-methoxytyramine [cytosol] + 2 ATP [cytosol] + 2 H2O [cytosol] => 2 ADP [cytosol] + 2 H+ [cytosol] + 2 Pi [cytosol] + 3 3-methoxytyramine [extracellular]
   Evidence: PMID 21749716
   MetaNetX MNXR94930

3199. Homocysteine Transport, Extracellular
   homocysteine [extracellular] <=> homocysteine [cytosol]
   Evidence: PMID 21749716
   MetaNetX MNXR100580

3200. Proton Diffusion
   H+ [extracellular] => H+ [cytosol]
   Evidence: PMID 21749716
   Rhea 34982, 34979; MetaNetX MNXR100765 Closed in the default model.

3201. Thiamine Monophosphate Transport (Passive - Red Blood Cell)
   thiamin-P [extracellular] => thiamin-P [cytosol]
   Evidence: PMID 21749716
   MetaNetX MNXR104822 Closed in the default model.

3202. Core4 (Mucin O-Glycan) Export
   core 4 [Golgi apparatus] => core 4 [extracellular]
   Evidence: PMID 25901891 Closed in the default model.

3203. Core5 (Mucin O-Glycan) Export
   core 5 [Golgi apparatus] => core 5 [extracellular]
   Evidence: PMID 25901891 Closed in the default model.

3204. Core7 (Mucin O-Glycan) Export
   core 7 [Golgi apparatus] => core 7 [extracellular]
   Evidence: PMID 25901891 Closed in the default model.

3205. Core8 (Mucin O-Glycan) Export
   core 8 [Golgi apparatus] => core 8 [extracellular]
   Evidence: PMID 25901891 Closed in the default model.

3206. Dst_Antigen (Mucin O-Glycan) Export
   disialyl-T antigen [Golgi apparatus] => disialyl-T antigen [extracellular]
   Evidence: PMID 25901891

3207. De-Fuc Form of Pa6 (W/O Peptide Linkage) Transport, Lysosome to Extracellular
   de-Fuc form of PA6 (wo peptide linkage) [extracellular] <=> de-Fuc form of PA6 (wo peptide linkage) [cytosol]
   Evidence: PMID 25901891

3208. Stn_Antigen (Mucin O-Glycan) Export
   sialyl-Tn antigen [Golgi apparatus] => sialyl-Tn antigen [extracellular]
   Evidence: PMID 25901891

3209. Transport of F1Alpha, Lysosomal, EC 6.2.1.2
   F1alpha [extracellular] <=> F1alpha [lysosome]

3210. Transport of F1Alpha, Golgi Apparatus
   F1alpha [extracellular] => F1alpha [Golgi apparatus] Closed in the default model.

3211. MAR08259
   F1alpha [Golgi apparatus] => F1alpha [lysosome]
   MetaNetX MNXR99085 Closed in the default model.

3212. Transport of gncore  1, Golgi Apparatus
   glcnac-alpha-1,4-core 1 [Golgi apparatus] => glcnac-alpha-1,4-core 1 [cytosol] Closed in the default model.

3213. Extracellular Transport of gncore  1
   glcnac-alpha-1,4-core 1 [cytosol] => glcnac-alpha-1,4-core 1 [extracellular] Closed in the default model.

3214. Transport of 3-(4-Hydroxyphenyl)Lactate, Mitochondrial
   4-hydroxyphenyllactate [cytosol] + H+ [cytosol] <=> H+ [mitochondria] + 4-hydroxyphenyllactate [mitochondria]

3215. Transport of 3-Hydroxy-Isobutyrate, Mitochondrial
   3-hydroxyisobutyrate [mitochondria] => 3-hydroxyisobutyrate [cytosol]

3216. Transport of 3-Hydroxy-2-Methylpropanoate, Diffusion, EC 3.1.1.4
   3-hydroxyisobutyrate [cytosol] <=> 3-hydroxyisobutyrate [extracellular]

3217. Transport of 3-Hydroxypropionate, Mitochondrial
   hydracrylate [cytosol] <=> hydracrylate [mitochondria]

3218. Transport of N-Acetyl-L-Glutamate, Mitochondrial, EC 6.2.1.2
   N-acetyl-L-glutamate [cytosol] => N-acetyl-L-glutamate [mitochondria] Closed in the default model.

3219. Transport of L-Homoserine, Mitochondrial
   homoserine [mitochondria] => homoserine [cytosol] Closed in the default model.

3220. Transport of Phosphatidyl Glycerol Phosphate, Mitochondrial, EC 6.2.1.2
   PGP-CL pool [mitochondria] <=> PGP-CL pool [cytosol]

3221. Transport of O-Methylhippurate, Extracellular
   O-methylhippurate [cytosol] => O-methylhippurate [extracellular]
   Evidence: PMID 4436409 Closed in the default model.

3222. Transport of Prostaglandin E2, Mitochondrial
   prostaglandin E2 [mitochondria] => prostaglandin E2 [cytosol]
   Rhea 50987, 50984 Closed in the default model.

3223. Transport of 5Alpha-Cholest-7-En-3Beta-Ol, Endoplasmatic Reticulum
   lathosterol [cytosol] <=> lathosterol [endoplasmic reticulum]

3224. Transport of Phosphatidylglycerol, Endoplasmatic Reticulum
   PG-CL pool [mitochondria] <=> PG-CL pool [cytosol]

3225. Phosphatidylglycerol Transport, EC 3.1.3.18
   PG-CL pool [extracellular] <=> PG-CL pool [cytosol]
   Evidence: PMID 2164460, 6290284
   MetaNetX MNXR102544

3226. Phosphatidylglycerol Transport by ABCa3
   ATP [cytosol] + H2O [cytosol] + PG-CL pool [cytosol] => ADP [cytosol] + H+ [cytosol] + Pi [cytosol] + PG-CL pool [extracellular]
   Genes: ABCA3 Closed in the default model.

3227. Transport of Phosphorylase-Limit Dextrin
   glycogenin G4G4 [cytosol] => glycogenin G4G4 [extracellular] Closed in the default model.

3228. Transport of 3Alpha, 7Alpha-Dihydroxy-5Beta-Cholestanate, Active Transport
   3alpha,7alpha-dihydroxy-5beta-cholestanate [cytosol] + ATP [cytosol] + H2O [cytosol] => ADP [cytosol] + H+ [cytosol] + Pi [cytosol] + 3alpha,7alpha-dihydroxy-5beta-cholestanate [extracellular]
   Genes: ABCB11 or ABCC3 or ABCC11
   Evidence: PMID 19498215 Closed in the default model.

3229. Transport of 3Alpha, 7Alpha-Dihydroxy-5Beta-Cholestanate, Sodium Symport
   3alpha,7alpha-dihydroxy-5beta-cholestanate [cytosol] + Na+ [cytosol] <=> Na+ [extracellular] + 3alpha,7alpha-dihydroxy-5beta-cholestanate [extracellular]
   Genes: SLC10A1
   Evidence: PMID 19498215

3230. Transport of 3Alpha, 7Alpha, 12Alpha-Trihydroxy-5Beta-Cholestanoate, Active Transport
   3alpha,7alpha,12alpha-trihydroxy-5beta-cholestanate [cytosol] + ATP [cytosol] + H2O [cytosol] => ADP [cytosol] + H+ [cytosol] + Pi [cytosol] + 3alpha,7alpha,12alpha-trihydroxy-5beta-cholestanate [extracellular]
   Genes: ABCB11 or ABCC3 or ABCC11
   Evidence: PMID 19498215 Closed in the default model.

3231. Transport of 3Alpha, 7Alpha, 12Alpha-Trihydroxy-5Beta-Cholestanoate, Sodium Symport
   3alpha,7alpha,12alpha-trihydroxy-5beta-cholestanate [cytosol] + Na+ [cytosol] <=> Na+ [extracellular] + 3alpha,7alpha,12alpha-trihydroxy-5beta-cholestanate [extracellular]
   Genes: SLC10A1
   Evidence: PMID 19498215

3232. Transport of 5Beta-Cholestane-3Alpha, 7Alpha, 26-Triol, Active Transport
   5beta-cholestane-3alpha,7alpha,26-triol [cytosol] + ATP [cytosol] + H2O [cytosol] => ADP [cytosol] + H+ [cytosol] + Pi [cytosol] + 5beta-cholestane-3alpha,7alpha,26-triol [extracellular]
   Genes: ABCB11 or ABCC3 or ABCC11
   Evidence: PMID 19498215 Closed in the default model.

3233. Transport of 5Beta-Cholestane-3Alpha, 7Alpha, 26-Triol, Sodium Symport
   5beta-cholestane-3alpha,7alpha,26-triol [cytosol] + Na+ [cytosol] => Na+ [extracellular] + 5beta-cholestane-3alpha,7alpha,26-triol [extracellular]
   Genes: SLC10A1
   Evidence: PMID 19498215 Closed in the default model.

3234. Transport of 7-Ketolithocholate, Active Transport
   ATP [cytosol] + H2O [cytosol] + 7-Ketolithocholate [cytosol] => ADP [cytosol] + H+ [cytosol] + Pi [cytosol] + 7-Ketolithocholate [extracellular]
   Genes: ABCB11 or ABCC3 or ABCC11
   Evidence: PMID 19498215 Closed in the default model.

3235. Transport of 7-Ketolithocholate, Sodium Symport
   Na+ [cytosol] + 7-Ketolithocholate [cytosol] <=> Na+ [extracellular] + 7-Ketolithocholate [extracellular]
   Genes: SLC10A1
   Evidence: PMID 19498215

3236. Transport of Glycylleucine by the Apical Pept1 Amino Acid Transporters
   H+ [extracellular] + Glycylleucine [extracellular] => H+ [cytosol] + Glycylleucine [cytosol]
   Genes: SLC15A1
   Evidence: PMID 7858848, 14965252, 14977407, 10330047
   MetaNetX MNXR100350 Closed in the default model.

3237. Hydrolysis of Glycylleucine
   H2O + Glycylleucine => glycine + leucine  (cytosol)
   Genes: DPEP1 or CNDP2
   Evidence: PMID 4074331, 964683
   MetaNetX MNXR100349 Closed in the default model.

3238. Transport of Phenylpyruvate via Proton Symport
   H+ [extracellular] + phenylpyruvate [extracellular] <=> H+ [cytosol] + phenylpyruvate [cytosol]
   Genes: SLC16A7 or SLC16A3 or SLC16A1
   Evidence: PMID 4418160

3239. Transport of Phenylpyruvate via Proton Symport, Mitochondrial
   H+ [mitochondria] + phenylpyruvate [mitochondria] <=> H+ [cytosol] + phenylpyruvate [cytosol]
   Genes: MPC1 and MPC2
   Evidence: PMID 22883228, 25748677

3240. Transport 3-Methoxy-4-Hydroxymandelate, Extracellular
   vanillylmandelate [cytosol] => vanillylmandelate [extracellular]
   Evidence: PMID 15317907

3241. Transport of Glyoxylate, Extracellular
   glyoxalate [cytosol] => glyoxalate [extracellular]
   Evidence: PMID 17055076, 23966945
   MetaNetX MNXR100306

3242. 2-Methylbutyrylglycine Transport, Mitochondrial
   2-methylbutyrylglycine [mitochondria] => 2-methylbutyrylglycine [cytosol] Closed in the default model.

3243. 3-Methyl-Crotonyl-Glycine Transport, Mitochondrial
   3-methylcrotonoylglycine [mitochondria] => 3-methylcrotonoylglycine [cytosol] Closed in the default model.

3244. Isovalerylglycine Transport, Mitochondrial
   isovalerylglycine [mitochondria] => isovalerylglycine [cytosol]

3245. Transport of N-Acetyl-Tyrosine into Cytosol
   N-Acetyl-Tyrosine [mitochondria] => N-Acetyl-Tyrosine [cytosol]
   Evidence: PMID 7705801, 2507878, 11005799 Closed in the default model.

3246. Secretion of N-Acetyl-Tyrosine
   N-Acetyl-Tyrosine [cytosol] => N-Acetyl-Tyrosine [extracellular]
   Evidence: PMID 7705801, 2507878, 11005799 Closed in the default model.

3247. Transport of Succinylacetone
   Succinylacetone [cytosol] => Succinylacetone [extracellular]

3248. Transport of Acetyl-Vanilalanine
   N-Acetylvanilalanine [mitochondria] => N-Acetylvanilalanine [cytosol] Closed in the default model.

3249. Secretion of Acetyl-Vanilalanine
   N-Acetylvanilalanine [cytosol] => N-Acetylvanilalanine [extracellular] Closed in the default model.

3250. Secretion of Vanil-Lactate
   Vanil-Lactate [cytosol] => Vanil-Lactate [extracellular] Closed in the default model.

3251. Transport of 2-Hydroxy-3-Methyl-Valerate
   2-Hydroxy-3-Methyl-Valerate [cytosol] => 2-Hydroxy-3-Methyl-Valerate [extracellular] Closed in the default model.

3252. Transport of 2-Hydroxy-Isovalerate
   2-Hydroxy-Isovalerate [cytosol] <=> 2-Hydroxy-Isovalerate [extracellular]

3253. Transport of 2-Methyl-3-Hydroxy-Butyrate, Mitochondrial
   2-Methyl-3-Hydroxy-Butyrate [mitochondria] => 2-Methyl-3-Hydroxy-Butyrate [cytosol]

3254. Transport of 2-Methyl-3-Hydroxy-Butyrate, Extracellular
   2-Methyl-3-Hydroxy-Butyrate [cytosol] => 2-Methyl-3-Hydroxy-Butyrate [extracellular]

3255. Transport of 2-Methyl-3-Oxo-Valerate, Mitochondrial
   2-Methyl-3-Oxo-Valerate [mitochondria] => 2-Methyl-3-Oxo-Valerate [cytosol]

3256. Transport of 2-Methyl-3-Hydroxy-Valerate
   2-Methyl-3-Hydroxy-Valerate [cytosol] => 2-Methyl-3-Hydroxy-Valerate [extracellular]

3257. Transport of 3-Hydroxy-3-Methyl-Glutarate
   3-Hydroxy-3-Methyl-Glutarate [cytosol] => 3-Hydroxy-3-Methyl-Glutarate [extracellular]

3258. Transport of 3-Methyl-Glutaconate, Mitochondrial
   3-Methyl-Glutaconate [mitochondria] => 3-Methyl-Glutaconate [cytosol]

3259. Transport of 3-Methyl-Glutaconate, Extracellular
   3-Methyl-Glutaconate [cytosol] => 3-Methyl-Glutaconate [extracellular]

3260. Transport of 3-Methyl-Glutarate
   3-Methyl-Glutarate [cytosol] => 3-Methyl-Glutarate [extracellular] Closed in the default model.

3261. Transport of Propionyl-Glycine, Mitochondrial
   Propionyl-Glycine [mitochondria] => Propionyl-Glycine [cytosol] Closed in the default model.

3262. Transport of Propionyl-Glycine, Extracellular
   Propionyl-Glycine [cytosol] => Propionyl-Glycine [extracellular] Closed in the default model.

3263. Transport of Mevalonate-Lactone
   Mevalonate-Lactone [cytosol] => Mevalonate-Lactone [extracellular]
   Evidence: PMID 11522061 Closed in the default model.

3264. Transport of Tiglylglycine, Mitochondrial
   Tiglyl Glycine [mitochondria] => Tiglyl Glycine [cytosol] Closed in the default model.

3265. Transport of Tiglylglycine, Extracellular
   Tiglyl Glycine [cytosol] => Tiglyl Glycine [extracellular] Closed in the default model.

3266. Transport of 3-Hydroxy-Glutarate, Mitochondrial
   3-Hydroxy-Glutarate [mitochondria] => 3-Hydroxy-Glutarate [cytosol]
   Evidence: PMID 16573641, 18348873, 16111821

3267. Transport of 3-Hydroxy-Glutarate, Extracellular
   3-Hydroxy-Glutarate [cytosol] => 3-Hydroxy-Glutarate [extracellular]
   Evidence: PMID 16573641, 18348873, 16111821

3268. Transport of Glutaconate, Mitochondrial
   Glutaconate [mitochondria] => Glutaconate [cytosol]
   Evidence: PMID 15922108 Closed in the default model.

3269. Transport of Glutaconate, Extracellular
   Glutaconate [cytosol] => Glutaconate [extracellular]
   Evidence: PMID 15922108 Closed in the default model.

3270. Transport of 3-Hydroxy-Isovalerate, Mitochondrial
   3-Hydroxyisovaleric Acid [mitochondria] => 3-Hydroxyisovaleric Acid [cytosol]
   Evidence: PMID 4684367, 7116632 Closed in the default model.

3271. Transport of 3-Hydroxy-Isovalerate, Extracellular
   3-Hydroxyisovaleric Acid [cytosol] => 3-Hydroxyisovaleric Acid [extracellular]
   Evidence: PMID 4684367, 7116632 Closed in the default model.

3272. Transport of 3-Hydroxy-Adipate, Peroxisomal
   3-Hydroxy-Adipate [peroxisome] => 3-Hydroxy-Adipate [cytosol]
   Evidence: PMID 2739576 Closed in the default model.

3273. Transport of 3-Hydroxy-Adipate, Extracellular
   3-Hydroxy-Adipate [cytosol] => 3-Hydroxy-Adipate [extracellular]
   Evidence: PMID 2739576 Closed in the default model.

3274. Transportof 3-Hydroxy-Sebacic Acid, Peroxisomal
   3-Hydroxy-Sebacic Acid [peroxisome] => 3-Hydroxy-Sebacic Acid [cytosol]
   Evidence: PMID 8295400, 14708889, 1444166 Closed in the default model.

3275. Transport of 3-Hydroxy-Sebacic Acid, Extracellular, EC 2.3.1.1
   3-Hydroxy-Sebacic Acid [cytosol] => 3-Hydroxy-Sebacic Acid [extracellular]
   Evidence: PMID 8295400, 14708889, 1444166 Closed in the default model.

3276. Transport of 3-Hydoxy-Suberic Acid, Peroxisomal
   3-Hydoxy-Suberic Acid [peroxisome] => 3-Hydoxy-Suberic Acid [cytosol]
   Evidence: PMID 2001377 Closed in the default model.

3277. Transport of 3-Hydoxy-Suberic Acid, Extracellular
   3-Hydoxy-Suberic Acid [cytosol] => 3-Hydoxy-Suberic Acid [extracellular]
   Evidence: PMID 2001377 Closed in the default model.

3278. Transport of 5-Hydroxy-Hexanoate, Extracellular, EC 2.6.1.2
   5-Hydroxyhexanoic Acid [cytosol] => 5-Hydroxyhexanoic Acid [extracellular]
   Evidence: PMID 8371066 Closed in the default model.

3279. Transport of 7-Hydroxy-Octanoate, Extracellular
   7-Hydroxy-Octanoate [cytosol] => 7-Hydroxy-Octanoate [extracellular]
   Evidence: PMID 8799296, 2094705 Closed in the default model.

3280. Transport of Ethylmalonic Acid
   Ethylmalonic Acid [cytosol] => Ethylmalonic Acid [extracellular]
   Evidence: PMID 500826, 8283379, 22133302, 8725270 Closed in the default model.

3281. Transport of Hexanoyl-Glycine
   Hexanoyl-Glycine [cytosol] => Hexanoyl-Glycine [extracellular]
   Evidence: PMID 500826, 8283379, 22133302, 8725270 Closed in the default model.

3282. Transport of Methyl-Succinate
   Methyl-Succinate [cytosol] => Methyl-Succinate [extracellular]
   Evidence: PMID 8799296, 2094705 Closed in the default model.

3283. Transport of Suberyl-Glycine
   Suberyl-Glycine [cytosol] => Suberyl-Glycine [extracellular]
   Evidence: PMID 2775902, 947635 Closed in the default model.

3284. Transport of 4-Hydroxy-Butyrate, Mitochondrial
   4-Hydroxy-Butyrate [mitochondria] => 4-Hydroxy-Butyrate [cytosol]
   Evidence: PMID 9553943, 3126356

3285. Transport of 4-Hydroxy-Butyrate, Extracellular
   4-Hydroxy-Butyrate [cytosol] => 4-Hydroxy-Butyrate [extracellular]
   Evidence: PMID 9553943, 3126356

3286. 1-Alkyl 2-Acylglycerol 3-Phosphocholine Transport, EC 3.6.3.44, 3.6.3.1
   1-alkyl-2-lysoglycerol-3-phosphocholine [cytosol] + ATP [cytosol] + H2O [cytosol] => 1-alkyl-2-lysoglycerol-3-phosphocholine [extracellular] + ADP [cytosol] + H+ [cytosol] + Pi [cytosol]
   Genes: ABCB4 or ATP8B1 or ATP8B2 or ABCA1 or ATP10A
   Evidence: PMID 9070263, 11355874, 25947375 Closed in the default model.

3287. Transport of 1-Alkyl 2-Acteylglycerol 3-Phosphocholine, EC 3.6.3.44, 3.6.3.1
   2-acetyl-1-alkyl-sn-glycero-3-phosphocholine [cytosol] + ATP [cytosol] + H2O [cytosol] => 2-acetyl-1-alkyl-sn-glycero-3-phosphocholine [extracellular] + ADP [cytosol] + H+ [cytosol] + Pi [cytosol]
   Genes: ABCB4 or ATP8B1 or ATP8B2 or ABCA1 or ATP10A
   Evidence: PMID 9070263, 11355874, 25947375 Closed in the default model.

3288. Transport of Sphingomyeline
   SM pool [cytosol] => SM pool [extracellular]

3289. Extracellular Transport of Digalactosylceramidesulfate, Active Transport, EC 3.6.3.44
   ATP [cytosol] + digalactosylceramidesulfate [cytosol] + H2O [cytosol] => ADP [cytosol] + digalactosylceramidesulfate [extracellular] + H+ [cytosol] + Pi [cytosol]
   Genes: ABCB1 or ABCC1 Closed in the default model.

3290. Extracellular Transport of Sphingomyeline, Active Transport, EC 3.6.3.44
   ATP [cytosol] + H2O [cytosol] + SM pool [cytosol] => ADP [cytosol] + H+ [cytosol] + Pi [cytosol] + SM pool [extracellular]
   Genes: ABCB1 or ABCC1 Closed in the default model.

3291. Transport of 2-Hydroxy-Glutarate, Extracellular
   2-Hydroxy-Glutarate [cytosol] => 2-Hydroxy-Glutarate [extracellular]
   Evidence: PMID 16573641 Closed in the default model.

3292. Transport of Glutarate, Extracellular
   Glutarate [cytosol] => Glutarate [extracellular] Closed in the default model.

3293. Transport of 7Z, 10Z-Hexadecadienoic Acid into Cytosol
   7Z,10Z-Hexadecadienoic Acid [mitochondria] + H+ [inner mitochondria] => H+ [mitochondria] + 7Z,10Z-Hexadecadienoic Acid [cytosol]
   Genes: UCP1
   Evidence: PMID 20388489, 18628202, 11446442, 10428973

3294. Transport of 7Z, 10Z-Hexadecadienoic Acid into Extracellular Space
   ATP [cytosol] + H2O [cytosol] + 7Z,10Z-Hexadecadienoic Acid [cytosol] => ADP [cytosol] + H+ [cytosol] + Pi [cytosol] + 7Z,10Z-Hexadecadienoic Acid [extracellular]
   Evidence: PMID 24653705, 9831619, 5555776, 23104810

3295. Transport of 7, 10, 13-Hexadecatrienoic Acid into Cytosol
   (Z,Z,Z)-7,10,13-Hexadecatrienoic Acid [mitochondria] + H+ [inner mitochondria] => H+ [mitochondria] + (Z,Z,Z)-7,10,13-Hexadecatrienoic Acid [cytosol]
   Genes: UCP1
   Evidence: PMID 20388489, 18628202, 11446442, 10428973

3296. Transport of 7, 10, 13-Hexadecatrienoic Acid into Extracellular Space
   ATP [cytosol] + H2O [cytosol] + (Z,Z,Z)-7,10,13-Hexadecatrienoic Acid [cytosol] => ADP [cytosol] + H+ [cytosol] + Pi [cytosol] + (Z,Z,Z)-7,10,13-Hexadecatrienoic Acid [extracellular]
   Evidence: PMID 24653705, 9831619, 5555776, 23104810

3297. Transport of Trans-Delta-2-Heptadecanoic Acid, Mitochondrial
   Trans-Delta-2-Heptadecanoic Acid [mitochondria] + H+ [inner mitochondria] => H+ [mitochondria] + Trans-Delta-2-Heptadecanoic Acid [cytosol]
   Genes: UCP1
   Evidence: PMID 20388489, 18628202, 11446442, 10428973

3298. Transport of Trans-Delta-2-Heptadecanoic Acid, Extracellular
   ATP [cytosol] + H2O [cytosol] + Trans-Delta-2-Heptadecanoic Acid [cytosol] => ADP [cytosol] + H+ [cytosol] + Pi [cytosol] + Trans-Delta-2-Heptadecanoic Acid [extracellular]
   Evidence: PMID 24653705, 9831619, 5555776, 23104810

3299. Transport of Trans, Cis, Cis-2, 11, 14-Eicosatrienoic Acid
   ATP [cytosol] + H2O [cytosol] + Trans,Cis,Cis-2,11,14-Eicosatrienoic Acid [cytosol] => ADP [cytosol] + H+ [cytosol] + Pi [cytosol] + Trans,Cis,Cis-2,11,14-Eicosatrienoic Acid [extracellular] Closed in the default model.

3300. Transport of 5, 8, 11, 14, 17-Eicosapentenoic Acid, Mitochondrial
   5,8,11,14,17-Eicosapentenoic Acid [mitochondria] + H+ [inner mitochondria] => H+ [mitochondria] + 5,8,11,14,17-Eicosapentenoic Acid [cytosol]
   Genes: UCP1
   Evidence: PMID 20388489, 18628202, 11446442, 10428973

3301. Transport of 5, 8, 11, 14, 17-Eicosapentenoic Acid, Extracellular Space
   ATP [cytosol] + H2O [cytosol] + 5,8,11,14,17-Eicosapentenoic Acid [cytosol] => ADP [cytosol] + H+ [cytosol] + Pi [cytosol] + 5,8,11,14,17-Eicosapentenoic Acid [extracellular]
   Evidence: PMID 24653705, 9831619, 5555776, 23104810

3302. Transport of Androst-4-Ene-3, 17-Dione, Extracellular
   4-androstene-3,17-dione [cytosol] + ATP [cytosol] + H2O [cytosol] => ADP [cytosol] + H+ [cytosol] + Pi [cytosol] + 4-androstene-3,17-dione [extracellular]
   Genes: ABCB1
   Evidence: PMID 15290871

3303. Transport of 5Alpha-Androstane-3Alpha, 17Beta-Diol, Extracellular
   5alpha-androstane-3alpha,17beta-diol [cytosol] + ATP [cytosol] + H2O [cytosol] => ADP [cytosol] + H+ [cytosol] + Pi [cytosol] + 5alpha-androstane-3alpha,17beta-diol [extracellular]
   Genes: ABCB1
   Evidence: PMID 15290871

3304. Transport of 2-Hydroxyestradiol-17Beta, Extracellular
   2-hydroxyestradiol-17beta [cytosol] + ATP [cytosol] + H2O [cytosol] => ADP [cytosol] + H+ [cytosol] + Pi [cytosol] + 2-hydroxyestradiol-17beta [extracellular]
   Genes: ABCB1
   Evidence: PMID 15290871

3305. Transport of 2-Methoxyestrone, Extracellular
   2-methoxyestrone [cytosol] + ATP [cytosol] + H2O [cytosol] => ADP [cytosol] + H+ [cytosol] + Pi [cytosol] + 2-methoxyestrone [extracellular]
   Genes: ABCB1
   Evidence: PMID 15290871

3306. Transport of 2-Methoxyestradiol-17Beta, Extracellular
   2-methoxyestradiol-17beta [cytosol] + ATP [cytosol] + H2O [cytosol] => ADP [cytosol] + H+ [cytosol] + Pi [cytosol] + 2-methoxyestradiol-17beta [extracellular]
   Genes: ABCB1
   Evidence: PMID 15290871

3307. Transport of 21-Hydroxyallopregnanolone, Extracellular
   21-hydroxyallopregnanolone [cytosol] + ATP [cytosol] + H2O [cytosol] => ADP [cytosol] + H+ [cytosol] + Pi [cytosol] + 21-hydroxyallopregnanolone [extracellular]
   Genes: ABCB1
   Evidence: PMID 15290871

3308. Transport of 11-Deoxycortisol, Extracellular
   11-deoxycortisol [cytosol] + ATP [cytosol] + H2O [cytosol] => ADP [cytosol] + H+ [cytosol] + Pi [cytosol] + 11-deoxycortisol [extracellular]
   Genes: ABCB1
   Evidence: PMID 15290871

3309. Transport of 11-Deoxycorticosterone, Extracellular
   11-deoxycorticosterone [cytosol] + ATP [cytosol] + H2O [cytosol] => ADP [cytosol] + H+ [cytosol] + Pi [cytosol] + 11-deoxycorticosterone [extracellular]
   Genes: ABCB1
   Evidence: PMID 15290871

3310. Transport of Pregnenolone, Extracellular
   ATP [cytosol] + H2O [cytosol] + pregnenolone [cytosol] => ADP [cytosol] + H+ [cytosol] + Pi [cytosol] + pregnenolone [extracellular]
   Genes: ABCB1
   Evidence: PMID 15290871

3311. Transport of Allopregnanolone, Extracellular
   allopregnanolone [cytosol] + ATP [cytosol] + H2O [cytosol] => ADP [cytosol] + H+ [cytosol] + Pi [cytosol] + allopregnanolone [extracellular]
   Genes: ABCB1
   Evidence: PMID 15290871

3312. Transport of 17Alpha-Hydroxyprogesterone, Extracellular
   17alpha-hydroxyprogesterone [cytosol] + ATP [cytosol] + H2O [cytosol] => ADP [cytosol] + H+ [cytosol] + Pi [cytosol] + 17alpha-hydroxyprogesterone [extracellular]
   Genes: ABCB1
   Evidence: PMID 15290871

3313. Transport of 17Alpha-Hydroxypregnenolone, Extracellular
   17alpha-hydroxypregnenolone [cytosol] + ATP [cytosol] + H2O [cytosol] => ADP [cytosol] + H+ [cytosol] + Pi [cytosol] + 17alpha-hydroxypregnenolone [extracellular]
   Genes: ABCB1
   Evidence: PMID 15290871

3314. Transport of 5Alpha-Pregnane-3, 20-Dione, Extracellular
   5alpha-pregnane-3,20-dione [cytosol] + ATP [cytosol] + H2O [cytosol] => ADP [cytosol] + H+ [cytosol] + Pi [cytosol] + 5alpha-pregnane-3,20-dione [extracellular]
   Genes: ABCB1
   Evidence: PMID 15290871

3315. Transport of Pregnenolone Sulfate, Extracellular
   ATP [cytosol] + H2O [cytosol] + pregnenolone sulfate [cytosol] => ADP [cytosol] + H+ [cytosol] + Pi [cytosol] + pregnenolone sulfate [extracellular]
   Genes: ABCB1
   Evidence: PMID 15290871

3316. Transport of 17Alpha-Hydroxypregnenolone Sulfate, Extracellular
   17alpha-hydroxypregnenolone sulfate [cytosol] + ATP [cytosol] + H2O [cytosol] => ADP [cytosol] + H+ [cytosol] + Pi [cytosol] + 17alpha-hydroxypregnenolone sulfate [extracellular]
   Genes: ABCB1
   Evidence: PMID 15290871

3317. Transport (ATP-Dependent) into Extracellular Space, EC 3.6.3.44
   4-hydroxy-2-nonenal [cytosol] + ATP [cytosol] + H2O [cytosol] => ADP [cytosol] + H+ [cytosol] + Pi [cytosol] + 4-hydroxy-2-nonenal [extracellular]
   Genes: ABCC1
   Evidence: PMID 17121932

3318. Transport by Glut-5 Transporter into Extracellular Space
   D-glucarate [extracellular] => D-glucarate [cytosol]
   Genes: SLC2A5
   Evidence: PMID 23084044
   Rhea 28477, 28474 Closed in the default model.

3319. 2-Hydroxyphenylacetate Proton Symport, Cytosol, EC 3.6.3.44
   2-hydroxyphenylacetate [cytosol] + H+ [cytosol] <=> H+ [extracellular] + 2-hydroxyphenylacetate [extracellular]
   Genes: SLC16A1
   Evidence: PMID 15686408

3320. N (8)-Acetylspermidinium Transport, Cytosol
   N8-acetylspermidine [cytosol] <=> N8-acetylspermidine [extracellular]
   Genes: SLC22A1
   Evidence: PMID 23851697

3321. Facilitated Diffusion Through Uniport Oct1 into Extracellular Space, EC 3.6.3.44
   N-methylhistamine [cytosol] => N-methylhistamine [extracellular]
   Genes: SLC22A3
   Evidence: PMID 12883891, 16648665 Closed in the default model.

3322. Facilitated Diffusion Through Uniport Oct2 into Extracellular Space
   N-methylsalsolinol [cytosol] => N-methylsalsolinol [extracellular]
   Genes: SLC22A2
   Evidence: PMID 17460754 Closed in the default model.

3323. Facilitated Diffusion Through Uniport Oct2 into Extracellular Space, EC 3.6.3.44
   salsolinol [cytosol] <=> salsolinol [extracellular]
   Genes: SLC22A2
   Evidence: PMID 17460754

3324. Transport by Monocarboxylate Transporter-2 into Extracellular Space
   H+ [extracellular] + 2-oxobutyrate [extracellular] <=> 2-oxobutyrate [cytosol] + H+ [cytosol]
   Genes: SLC16A7
   Evidence: PMID 9786900, 17502341

3325. MAR05348
   2-oxobutyrate [cytosol] + H+ [cytosol] => 2-oxobutyrate [mitochondria] + H+ [mitochondria]
   Genes: SLC16A8 or SLC16A6 or SLC16A7 or SLC16A3 or SLC16A1 or SLC16A4 or SLC16A5
   Evidence: PMID 12107270, 12739169, 12829793, 17245649, 18375207, 8476015, 8557697, 9786900
   MetaNetX MNXR94813

3326. MAR05349
   2-oxobutyrate [mitochondria] + H+ [inner mitochondria] => 2-oxobutyrate [cytosol] + H+ [mitochondria]
   Genes: SLC16A8 or SLC16A6 or SLC16A7 or SLC16A3 or SLC16A1 or SLC16A4 or SLC16A5
   Evidence: PMID 17603022, 6240978, 7876265
   MetaNetX MNXR105472 Closed in the default model.

3327. Transport by ABCg2 into Extracellular Space, EC 3.6.3.44
   ATP [cytosol] + H2O [cytosol] + protoporphyrin [cytosol] => ADP [cytosol] + H+ [cytosol] + Pi [cytosol] + protoporphyrin [extracellular]
   Genes: ABCG2
   Evidence: PMID 20705604

3328. Tyraminium Proton Symport, Cytosol, EC 3.6.3.44
   H+ [cytosol] + tyramine [cytosol] => H+ [extracellular] + tyramine [extracellular]
   Genes: SLC29A4
   Evidence: PMID 16099839 Closed in the default model.

3329. Tyraminium Transport, Cytosol, EC 3.6.3.44
   tyramine [cytosol] <=> tyramine [extracellular]
   Genes: SLC22A2 or SLC22A3 or SLC22A1
   Evidence: PMID 16722235

3330. Tryptaminium Transport, Cytosol
   H+ [cytosol] + tryptamine [cytosol] => H+ [extracellular] + tryptamine [extracellular]
   Genes: SLC29A4
   Evidence: PMID 16099839, 22396231 Closed in the default model.

3331. Transport by Pmat Transporter into Extracellular Space, EC 3.6.3.44
   H+ [cytosol] + N-methylsalsolinol [cytosol] => H+ [extracellular] + N-methylsalsolinol [extracellular]
   Genes: SLC29A4
   Evidence: PMID 26376205 Closed in the default model.

3332. Transport in via Sodium Symport into Extracellular Space
   Na+ [extracellular] + selenomethionine [extracellular] => Na+ [cytosol] + selenomethionine [cytosol]
   Genes: (CLTRN and SLC6A19) or (ACE2 and SLC6A19) or SLC38A1 or SLC38A2 or SLC22A5 or SLC6A14
   Evidence: PMID 2723818 Closed in the default model.

3333. Assumed Passive Diffusion into Extracellular Space
   selenomethionine [extracellular] <=> selenomethionine [cytosol]

3334. Transport (ATP-Dependent) into Extracellular Space
   5(S)-HEPE [cytosol] + ATP [cytosol] + H2O [cytosol] => ADP [cytosol] + H+ [cytosol] + Pi [cytosol] + 5(S)-HEPE [extracellular]
   Genes: ABCC1 or ABCC4
   Evidence: PMID 18353444, 23945567

3335. Transport (ATP-Dependent) into Extracellular Space, EC 3.6.3.44
   5,15-DiHETE [cytosol] + ATP [cytosol] + H2O [cytosol] => ADP [cytosol] + H+ [cytosol] + Pi [cytosol] + 5,15-DiHETE [extracellular]
   Genes: ABCC1 or ABCC4
   Evidence: PMID 18353444, 23945567

3336. Transport (ATP-Dependent) into Extracellular Space
   15-deoxy-prostaglandin J2 [cytosol] + ATP [cytosol] + H2O [cytosol] => ADP [cytosol] + H+ [cytosol] + Pi [cytosol] + 15-deoxy-prostaglandin J2 [extracellular]
   Genes: ABCC1 or ABCC4
   Evidence: PMID 12835412, 18353444 Closed in the default model.

3337. Transport (ATP-Dependent) into Extracellular Space, EC 3.6.3.44
   11-dehydro-thromboxane B2 [cytosol] + ATP [cytosol] + H2O [cytosol] => ADP [cytosol] + H+ [cytosol] + Pi [cytosol] + 11-dehydro-thromboxane B2 [extracellular]
   Genes: ABCC1 or ABCC4
   Evidence: PMID 12835412, 18353444

3338. Transport by Ent1/Ent2 into Extracellular Space
   quinonoid dihydrobiopterin [extracellular] <=> quinonoid dihydrobiopterin [cytosol]
   Genes: SLC29A1 or SLC29A2
   Evidence: PMID 20956085

3339. Export Mediated by ATP Binding Cassette (ABC) Transporters, EC 3.6.3.44
   ATP [cytosol] + H2O [cytosol] + sphingosine-1-phosphate [cytosol] => ADP [cytosol] + H+ [cytosol] + Pi [cytosol] + sphingosine-1-phosphate [extracellular]
   Genes: ABCC1 or ABCA1 Closed in the default model.

3340. Facilitated Diffusion Through Uniport Octs Transporters into Extracellular Space
   1,3-diaminopropane [cytosol] <=> 1,3-diaminopropane [extracellular]
   Genes: SLC22A2 or SLC22A3 or SLC22A1
   Evidence: PMID 23458604, 21128598

3341. (3, 4-Dihydroxyphenyl)Acetate (Dopac) Transport, Cytosol
   3,4-dihydroxyphenylacetate [cytosol] <=> 3,4-dihydroxyphenylacetate [extracellular]
   Genes: SLC22A8 or SLC22A6
   Evidence: PMID 14737013

3342. 3, 4-Dihydroxymandelate Transport, Cytosol
   3,4-dihydroxymandelate [cytosol] <=> 3,4-dihydroxymandelate [extracellular]
   Genes: SLC22A8 or SLC22A6
   Evidence: PMID 14737013

3343. 5-Methoxytryptophol Transport, Cytosol
   5-methoxytryptophol [cytosol] <=> 5-methoxytryptophol [extracellular]
   Genes: SLC22A8 or SLC22A6
   Evidence: PMID 14737013

3344. Transport of Isobutyrylglycine into Cytosol
   isobutyrylglycine [mitochondria] => isobutyrylglycine [cytosol]
   Evidence: PMID 20836999 Closed in the default model.

3345. Transport of Isobutyrylglycine into Extracellular Space, EC 3.1.2.2
   isobutyrylglycine [cytosol] => isobutyrylglycine [extracellular]
   Evidence: PMID 20836999 Closed in the default model.

3346. Transport of N-Acetyl-L-Cysteine into Cytosol
   N-acetyl-L-cysteine [mitochondria] <=> N-acetyl-L-cysteine [cytosol]

3347. Transport of N-Acetyl-L-Cysteine into Extracellular Space
   N-acetyl-L-cysteine [cytosol] <=> N-acetyl-L-cysteine [extracellular]

3348. Transport of Trans-4-Coumarate, Mitochondrial
   4-coumarate [mitochondria] <=> 4-coumarate [cytosol]

3349. Transport of 4-Hydroxybenzoate, Extracellular Space
   4-hydroxybenzoate [cytosol] => 4-hydroxybenzoate [extracellular]

3350. Transport of Succinic Semialdehyde, Mitochondrial
   succinate semialdehyde [mitochondria] => succinate semialdehyde [cytosol] Closed in the default model.

3351. Transport of Succinic Semialdehyde, Extracellular Space, EC 3.1.2.2
   succinate semialdehyde [cytosol] => succinate semialdehyde [extracellular] Closed in the default model.

3352. Transport of 15(R)-HEPE, Endoplasmatic Reticulum, Active Transport
   15(R)-HEPE [endoplasmic reticulum] + ATP [endoplasmic reticulum] + H2O [endoplasmic reticulum] => 15(R)-HEPE [cytosol] + ADP [endoplasmic reticulum] + H+ [endoplasmic reticulum] + Pi [endoplasmic reticulum]
   Evidence: PMID 24653705, 9831619, 5555776, 23104810 Closed in the default model.

3353. Transport of 15(R)-HEPE, Extracellular Space, Active Transport, EC 3.1.2.2
   15(R)-HEPE [cytosol] + ATP [cytosol] + H2O [cytosol] => ADP [cytosol] + H+ [cytosol] + Pi [cytosol] + 15(R)-HEPE [extracellular]
   Evidence: PMID 24653705, 9831619, 5555776, 23104810

3354. Transport of Succinic Semialdehyde, Mitochondrial
   ecgonine-methyl ester [endoplasmic reticulum] <=> ecgonine-methyl ester [cytosol]

3355. Transport of Succinic Semialdehyde, Extracellular Space
   ecgonine-methyl ester [cytosol] <=> ecgonine-methyl ester [extracellular]

3356. Transport of 12 Hydroxy Arachidonic Acid, Endoplasmatic Reticulum, Active Transport
   12-hydroxy-arachidonate [endoplasmic reticulum] + ATP [endoplasmic reticulum] + H2O [endoplasmic reticulum] => ADP [endoplasmic reticulum] + H+ [endoplasmic reticulum] + Pi [endoplasmic reticulum] + 12-hydroxy-arachidonate [cytosol]
   Evidence: PMID 9831619, 5555776, 23104810

3357. Transport of 12 Hydroxy Arachidonic Acid, Extracellular Space, Active Transport
   ATP [cytosol] + H2O [cytosol] + 12-hydroxy-arachidonate [cytosol] => ADP [cytosol] + H+ [cytosol] + Pi [cytosol] + 12-hydroxy-arachidonate [extracellular]
   Evidence: PMID 9831619, 5555776, 23104810

3358. Transport of 18 Hydroxy Arachidonic Acid, Endoplasmatic Reticulum, Active Transport
   18-hydroxy-arachidonate [endoplasmic reticulum] + ATP [endoplasmic reticulum] + H2O [endoplasmic reticulum] => ADP [endoplasmic reticulum] + H+ [endoplasmic reticulum] + Pi [endoplasmic reticulum] + 18-hydroxy-arachidonate [cytosol]
   Evidence: PMID 9831619, 5555776, 23104810

3359. Transport of 18 Hydroxy Arachidonic Acid, Extracellular Space, Active Transport
   ATP [cytosol] + H2O [cytosol] + 18-hydroxy-arachidonate [cytosol] => ADP [cytosol] + H+ [cytosol] + Pi [cytosol] + 18-hydroxy-arachidonate [extracellular]
   Evidence: PMID 9831619, 5555776, 23104810

3360. Transport of Squalene, Endoplasmatic Reticulum, within Chylomicron
   squalene [endoplasmic reticulum] => squalene [cytosol]
   Evidence: PMID 10998465
   MetaNetX MNXR104530 Closed in the default model.

3361. Transport of Squalene, Extracellular Space, within Chylomicron
   squalene [cytosol] => squalene [extracellular]
   Evidence: PMID 10998465

3362. Transport of 5-Guanidino-2-Oxopentanoic Acid, Peroxisomal
   5-guanidino-2-oxopentanoate [peroxisome] <=> 5-guanidino-2-oxopentanoate [cytosol]

3363. Transport of 5-Guanidino-2-Oxopentanoic Acid, Extracellular
   5-guanidino-2-oxopentanoate [cytosol] <=> 5-guanidino-2-oxopentanoate [extracellular]

3364. Transport of 3Beta-Hydroxyandrost-5-En-17-One
   ATP [cytosol] + dehydroepiandrosterone [cytosol] + H2O [cytosol] => ADP [cytosol] + H+ [cytosol] + Pi [cytosol] + dehydroepiandrosterone [extracellular]
   Evidence: PMID 15448171

3365. Transport of 16Alpha-Hydroxydehydroepiandrosterone, Endoplasmatic Reticulum
   16alpha-hydroxydehydroepiandrosterone [endoplasmic reticulum] + ATP [cytosol] + H2O [cytosol] => ADP [cytosol] + H+ [cytosol] + Pi [cytosol] + 16alpha-hydroxydehydroepiandrosterone [cytosol]
   Evidence: PMID 15290871

3366. Transport of 16Alpha-Hydroxydehydroepiandrosterone, Extracellular
   ATP [cytosol] + H2O [cytosol] + 16alpha-hydroxydehydroepiandrosterone [cytosol] => ADP [cytosol] + H+ [cytosol] + Pi [cytosol] + 16alpha-hydroxydehydroepiandrosterone [extracellular]
   Genes: ABCB1
   Evidence: PMID 15290871

3367. Transport of 5Alpha-Androstane-3, 17-Dione, Endoplasmatic Reticulum
   5alpha-androstane-3,17-dione [endoplasmic reticulum] + ATP [cytosol] + H2O [cytosol] => 5alpha-androstane-3,17-dione [cytosol] + ADP [cytosol] + H+ [cytosol] + Pi [cytosol]
   Evidence: PMID 15290871 Closed in the default model.